One subsystem of P1_F2 (Mvgnu/glyclact), a genome-scale metabolic model of an organism or community that the file does not name: 21 reactions and 27 genes.
The model file names no subsystems; reactions are grouped by the subsystem or pathway that their identifiers have in BiGG, VMH, KEGG or MetaCyc, so a group may be only a fragment of its pathway.

- 1,2-Dihydroxy-5-(methylthio)pent-1-en-3-one + O2 => 4-Methylthio-2-oxobutanoate + Formate + H+ in the cytosol. Acireductone dioxygenase (EC 1.13.11.54), no gene assigned.
- 4-Methylthio-2-oxobutanoate + L-Glutamate <=> 2-Oxoglutarate + H+ + L-Methionine in the cytosol. Methionine transaminase (EC 2.6.1.5, 2.6.1.57), encoded by HKFHAEKI_04136.
- ATP + H2O + L-Methionine => S-Adenosyl-L-methionine + Phosphate + Diphosphate in the cytosol. Methionine adenosyltransferase (EC 2.5.1.6), encoded by HKFHAEKI_01916.
- S-Adenosyl-L-methionine + Cytosine <=> 5-Methylcytosine + S-Adenosyl-L-homocysteine + H+ in the cytosol. Cytosine 5 methyltransferase (EC 2.1.1.37), no gene assigned.
- S-Adenosyl-L-homocysteine + H2O => Adenine + S-Ribosyl-L-homocysteine in the cytosol. S-adenosylhomocysteine nucleosidase (EC 3.2.2.9), encoded by HKFHAEKI_01385 or HKFHAEKI_01386.
- S-Ribosyl-L-homocysteine => 4,5-dihydroxy-2,3-pentanedione + L-Homocysteine in the cytosol. S-ribosylhomocysteine cleavage enzyme (EC 4.4.1.21), encoded by HKFHAEKI_04480.
- ATP + 4,5-dihydroxy-2,3-pentanedione => ADP + (4S)-4-hydroxy-5-phosphonooxypentane-2,3-dione + H+ in the cytosol. Autoinducer-2 kinase, encoded by HKFHAEKI_02071.
- (4S)-4-hydroxy-5-phosphonooxypentane-2,3-dione => 3-hydroxy-5-phosphonooxypentane-2,4-dione in the cytosol. Phospho-AI-2 isomerase, encoded by HKFHAEKI_02064.
- CoA + 3-hydroxy-5-phosphonooxypentane-2,4-dione => Acetyl-CoA + Dihydroxyacetone phosphate in the cytosol. 3-hydroxy-2,4-pentadione 5-phosphate thiolase, encoded by HKFHAEKI_02065.
- 4,5-dihydroxy-2,3-pentanedione => (2R,4S)-2-methyl-2,4-dihydroxydihydrofuran-3-one in the cytosol. 4,5-dihydroxy-2,3-pentanedione cyclization (spontaneous), spontaneous (no gene).
- H2O + (2R,4S)-2-methyl-2,4-dihydroxydihydrofuran-3-one => (2R,4S)-2-methyl-2,3,3,4-tetrahydroxytetrahydrofuran in the cytosol. (2R,4S)-2-methyl-2,3,3,4-tetrahydroxytetrahydrofuran synthesis (spontaneous), spontaneous (no gene).
- L-Homocysteine + L-Serine => L-Cystathionine + H2O in the cytosol. Cystathionine beta synthase (EC 4.2.1.22), encoded by HKFHAEKI_02259.
- L-Cystathionine + H2O => 2-Oxobutanoate + L-Cysteine + Ammonium in the cytosol. Cystathionine g lyase (EC 4.4.1.1), encoded by HKFHAEKI_02258.
- L-Cysteine + O-Succinyl-L-homoserine => L-Cystathionine + H+ + Succinate in the cytosol. O-succinylhomoserine lyase (L-cysteine) (EC 2.5.1.48), encoded by HKFHAEKI_04371.
- L-Cystathionine + H2O => L-Homocysteine + Ammonium + Pyruvate in the cytosol. Cystathionine b-lyase (EC 4.4.1.8), encoded by HKFHAEKI_01968 or HKFHAEKI_02323 or HKFHAEKI_03932.
- S-Adenosyl-L-methionine + L-Homocysteine => S-Adenosyl-L-homocysteine + H+ + L-Methionine in the cytosol. Homocysteine S-methyltransferase (EC 2.1.1.10), encoded by HKFHAEKI_01459 or HKFHAEKI_02476.
- L-Homocysteine + S-Methyl-L-methionine => H+ + 2 L-Methionine in the cytosol. Homocysteine Methyltransferase (EC 2.1.1.10), encoded by HKFHAEKI_02476.
- 5-Methyltetrahydrofolate + L-Homocysteine => H+ + L-Methionine + 5,6,7,8-Tetrahydrofolate in the cytosol. Methionine synthase (EC 2.1.1.13), encoded by HKFHAEKI_04174 or HKFHAEKI_04512 or HKFHAEKI_04596.
- L-Homoserine + Succinyl-CoA => CoA + O-Succinyl-L-homoserine in the cytosol. Homoserine O-succinyltransferase (EC 2.3.1.46), encoded by HKFHAEKI_04179.
- L-Methionine Sulfoxide + Reduced thioredoxin => H2O + L-Methionine + Oxidized thioredoxin in the cytosol. L-methionine-S-oxide reductase (EC 1.8.4.13, 1.8.4.14), encoded by HKFHAEKI_02617 or HKFHAEKI_04637 or (HKFHAEKI_01734 and HKFHAEKI_03757) or (HKFHAEKI_01734 and HKFHAEKI_04637) or (HKFHAEKI_02722 and HKFHAEKI_03757) or (HKFHAEKI_02722 and HKFHAEKI_04637).
- L-methionine-R-sulfoxide + Reduced thioredoxin => H2O + L-Methionine + Oxidized thioredoxin in the cytosol. L-methionine-R-sulfoxide reductase (EC 1.8.4.14), encoded by HKFHAEKI_02617 or HKFHAEKI_03757 or HKFHAEKI_04637 or (HKFHAEKI_00638 and HKFHAEKI_03757) or (HKFHAEKI_00638 and HKFHAEKI_04637) or (HKFHAEKI_02148 and HKFHAEKI_03757) or (HKFHAEKI_02148 and HKFHAEKI_04637).

Subsystem: Methionine Metabolism